Methane metabolism in Mycoplasmoides pneumoniae 54089
Subsystem of 1263756.3 (emmamglass/PATHGENN), a genome-scale metabolic model of Mycoplasmoides pneumoniae 54089. It holds 5 reactions and 6 genes.
The model file names no subsystems; reactions are grouped by the subsystem or pathway that their identifiers have in BiGG, VMH, KEGG or MetaCyc, so a group may be only a fragment of its pathway.
Gene identifiers with a prefix, such as phb:HYN04_09505, appear to be sequence matches in KEGG and can belong to other species.

1. RXN-2962, EC 1.-.-.-, 1.1.1.284
   S-(Hydroxymethyl)glutathione + NAD <-> S-Formylglutathione + NADH + H+  (cytosol)
   Genes: phb:HYN04_09505

2. L-glutamate:coenzyme gamma-F420-2 (ADP-forming), EC 6.3.2.32
   Coenzyme F420 + ATP + L-Glutamate -> 5-O-({[(2S)-1-{[(1S)-1-carboxylato-4-{[(1S)-1-carboxylato-4-{[(1S)-1,3-dicarboxylatopropyl]amino}-4-oxobutyl]amino}-4-oxobutyl]amino}-1-oxopropan-2-yl]oxy}phosphinato)-1-deoxy-1-(8-hydroxy-2,4-dioxo-2H-pyrimido[4,5-b]quinolin-3-id-10(4H)-yl)-D-ribitol + ADP + Phosphate + H+  (cytosol)
   Genes: pbut:DTO10_04465 or anr:Ana3638_16390

3. Fructose-Bisphosphate Aldolase, Putative, EC 4.1.2.13
   Glycerone-phosphate + Glyceraldehyde3-phosphate <-> D-fructose-1,6-bisphosphate  (cytosol)
   Genes: mpn:MPN025

4. Phosphofructokinase, EC 2.7.1.11
   ATP + D-fructose-6-phosphate <-> ADP + H+ + D-fructose-1,6-bisphosphate  (cytosol)
   Genes: mpn:MPN302

5. 5,10-methylenetetrahydromethanopterin:glycine hydroxymethyltransferase, EC 2.1.2.-, 2.1.2.1
   H4MPT + L-Serine <-> 5,10-Methylenetetrahydromethanopterin + H2O + Glycine  (cytosol)
   Genes: mpn:MPN576

Genes: phb:HYN04_09505, pbut:DTO10_04465, anr:Ana3638_16390, mpn:MPN025, mpn:MPN576, mpn:MPN302